One subsystem of KBase model GCF_000012885.1, a genome-scale metabolic model of Syntrophotalea carbinolica DSM 2380: 6 reactions and 11 genes.
The model file names no subsystems; reactions are grouped by the subsystem or pathway that their identifiers have in BiGG, VMH, KEGG or MetaCyc, so a group may be only a fragment of its pathway.

1. (S)-lactaldehyde:NAD+ oxidoreductase, EC 1.2.1.-, 1.2.1.21, 1.2.1.22
   H2O + NAD + L-Lactaldehyde ⇌ NADH + 2 H+ + L-Lactate  (cytosol)
   Genes: PCAR_RS08395
   KEGG R01446

2. Acetyl phosphate phosphohydrolase, EC 3.6.1.7
   H2O + Acetylphosphate → Phosphate + Acetate + H+  (cytosol)
   Genes: PCAR_RS12125
   KEGG R00317

3. Acetyl-CoA:formate C-acetyltransferase, EC 2.3.1.54
   Acetyl-CoA + Formate ⇌ CoA + Pyruvate  (cytosol)
   Genes: (PCAR_RS05505 and PCAR_RS07865) or (PCAR_RS05535 and PCAR_RS07860)
   KEGG R00212

4. ATP:pyruvate,water phosphotransferase, EC 2.7.9.2
   H2O + ATP + Pyruvate → Phosphate + AMP + Phosphoenolpyruvate + 3 H+  (cytosol)
   Genes: PCAR_RS16260 and PCAR_RS13300
   KEGG R00199

5. ATP:pyruvate,phosphate phosphotransferase, EC 2.7.9.1
   ATP + Phosphate + Pyruvate ⇌ PPi + AMP + Phosphoenolpyruvate + 2 H+  (cytosol)
   Genes: PCAR_RS03750
   KEGG R00206

6. (R)-S-Lactoylglutathione methylglyoxal-lyase (isomerizing), EC 4.4.1.5
   (R)-S-Lactoylglutathione ⇌ GSH + 2-Oxopropanal  (cytosol)
   Genes: PCAR_RS03220 and PCAR_RS08285
   KEGG R02530

Genes: PCAR_RS16260, PCAR_RS13300, PCAR_RS08395, PCAR_RS03750, PCAR_RS12125, PCAR_RS05505, PCAR_RS07865, PCAR_RS05535, PCAR_RS07860, PCAR_RS03220, PCAR_RS08285

Subsystem: Pyruvate metabolism